# Threonine Biosynthesis (SMP0399618)

Organism: Proteus penneri ATCC 35198
Category: Metabolite Pathway / Metabolic
Propagated by homology from SMP0000837

## Summary
The biosynthesis of threonine starts with oxalacetic acid interacting with an L-glutamic acid through an aspartate aminotransferase resulting in a oxoglutaric acid and an L-aspartic acid. The latter compound is then phosphorylated by an ATP driven Aspartate kinase resulting in an a release of an ADP and an L-aspartyl-4-phosphate. L-aspartyl-4-phosphate then interacts with a hydrogen ion through an NADPH driven aspartate semialdehyde dehydrogenase resulting in the release of a phosphate, an NADP and a L-aspartate-semialdehyde. The latter compound interacts with a hydrogen ion through a NADPH driven aspartate kinase / homoserine dehydrogenase resulting in the release of an NADP and a L-homoserine. L-homoserine is phosphorylated through an ATP driven homoserine kinase resulting in the release of an ADP, a hydrogen ion and a O-phosphohomoserine. O-phosphohomoserine then interacts with a water molecule and threonine synthase resulting in the release of a phosphate and an L-threonine.